Valine, leucine and isoleucine degradation in Alistipes indistinctus (metagenomic species pangenome msp_0318)
Subsystem of Gut microbiome atlas model msp_0318, a genome-scale metabolic model of Alistipes indistinctus (metagenomic species pangenome msp_0318). It holds 15 reactions.
The model file names no subsystems; reactions are grouped by the subsystem or pathway that their identifiers have in BiGG, VMH, KEGG or MetaCyc, so a group may be only a fragment of its pathway.

- L-methylmalonyl-CoA <=> Succinyl-CoA in the cytosol. (R)-2-Methyl-3-oxopropanoyl-CoA CoA-carbonylmutase (EC 5.4.99.2), no gene assigned.
- 2-Oxoglutarate + L-Leucine <=> L-Glutamate + 4MOP in the cytosol. L-Leucine:2-oxoglutarate aminotransferase (EC 2.6.1.42, 2.6.1.6, 2.6.1.67), no gene assigned.
- 2-Oxoglutarate + L-Valine <=> L-Glutamate + 3-Methyl-2-oxobutanoate in the cytosol. L-Valine:2-oxoglutarate aminotransferase (EC 2.6.1.42, 2.6.1.6), no gene assigned.
- 2-Oxoglutarate + L-Isoleucine <=> L-Glutamate + 3MOP in the cytosol. L-Isoleucine:2-oxoglutarate aminotransferase (EC 2.6.1.42), no gene assigned.
- TPP + H+ + 3MOP => CO2 + 2-Methyl-1-hydroxybutyl-TPP in the cytosol. rxn07434 (EC 1.2.4.4), no gene assigned.
- Lipoamide + 2-Methyl-1-hydroxybutyl-TPP => TPP + S-(2-Methylbutanoyl)-dihydrolipoamide-E in the cytosol. rxn07435 (EC 1.2.4.4), no gene assigned.
- TPP + H+ + 3-Methyl-2-oxobutanoate => CO2 + 2-Methyl-1-hydroxypropyl-TPP in the cytosol. rxn07430 (EC 1.2.4.4), no gene assigned.
- Lipoamide + 2-Methyl-1-hydroxypropyl-TPP => TPP + S-(2-Methylpropionyl)-dihydrolipoamide in the cytosol. rxn07431 (EC 1.2.4.4), no gene assigned.
- TPP + H+ + 4MOP => CO2 + 3-Methyl-1-hydroxybutyl-TPP in the cytosol. rxn07432 (EC 1.2.4.4), no gene assigned.
- Lipoamide + 3-Methyl-1-hydroxybutyl-TPP => TPP + S-(3-Methylbutanoyl)-dihydrolipoamide-E in the cytosol. rxn07433 (EC 1.2.4.4), no gene assigned.
- ATP + Propionyl-CoA + H2CO3 => ADP + Phosphate + H+ + D-methylmalonyl-CoA in the cytosol. Propanoyl-CoA:carbon-dioxide ligase (ADP-forming) (EC 6.4.1.3), no gene assigned.
- L-methylmalonyl-CoA <=> D-methylmalonyl-CoA in the cytosol. (R)-2-Methyl-3-oxopropanoyl-CoA 2-epimerase (EC 5.1.99.1), no gene assigned.
- H2O + NAD + 3-Oxo-2-methylpropanoate => NADH + 2 H+ + Methylmalonate in the cytosol. (S)-Methylmalonate semialdehyde:NAD+ oxidoreductase (EC 1.2.1.3), no gene assigned.
- FADH2 + Dimethylacryloyl-CoA => FAD + Isovaleryl-CoA in the cytosol. 3-Methylbutanoyl-CoA:(acceptor) 2,3-oxidoreductase (EC 1.3.99.3, 1.3.99.10), no gene assigned.
- ATP + H2CO3 + Dimethylacryloyl-CoA <=> ADP + Phosphate + H+ + 3-Methylglutaconyl-CoA in the cytosol. 3-Methylcrotonoyl-CoA:carbon-dioxide ligase (ADP-forming) (EC 6.4.1.4), no gene assigned.